SRR9205627.asm1 (Gibbons-Lab/2021_microbiome_course_data): Galactose metabolism
Organism: an organism or community that the file does not name
5 reactions and 4 genes.
The model file names no subsystems; reactions are grouped by the subsystem or pathway that their identifiers have in BiGG, VMH, KEGG or MetaCyc, so a group may be only a fragment of its pathway.

1. Galactose-6-phosphate isomerase
   D-Galactose 6-phosphate <-> D-Tagatose 6-phosphate  (cytosol)
   MetaNetX MNXR99928

2. CT6PT
   CTP + D-Tagatose 6-phosphate -> CDP + H+ + D-Tagatose 1,6-biphosphate  (cytosol)
   Genes: k141_75_229

3. UT6PT
   D-Tagatose 6-phosphate + UTP -> H+ + D-Tagatose 1,6-biphosphate + UDP  (cytosol)
   Genes: k141_75_229

4. Aldose 1-epimerase (galactose), EC 5.1.3.3
   Beta D-Galactose -> D-Galactose  (cytosol)
   Genes: k141_86_2 or k141_87_171
   Rhea 28675, 28676; MetaNetX MNXR99987

5. Raffinose galactohydrolase, EC 3.2.1.22
   H2O + Raffinose -> D-Galactose + Sucrose  (cytosol)
   Genes: k141_72_43
   KEGG R01103, R06070; MetaNetX MNXR103419

Genes: k141_75_229, k141_86_2, k141_87_171, k141_72_43